C5-Branched dibasic acid metabolism - Corynebacterium glutamicum ATCC 21831
KEGG pathway cgj00660
Organism: Corynebacterium glutamicum ATCC 21831 (Prokaryotes > Bacteria > Actinomycetota > Corynebacterium)
Genes are placed on KEGG's reference pathway by orthology. The organism may not use every step.
Class: Metabolism > Carbohydrate metabolism

Isoleucine biosynthesis, pyruvate => 2-oxobutanoate (module M00535, partly present)
1. Pyruvate => (R)-2-Methylmalate. Reaction R07399. No gene is listed for this step.
2. (R)-2-Methylmalate <=> 2-Methylmaleate. (R)-2-Methylmalate <=> 2-Methylmaleate + H2O (R03896, EC 4.2.1.35). Catalysed by 3-isopropylmalate/(R)-2-methylmalate dehydratase large subunit: AR0_07080; 3-isopropylmalate/(R)-2-methylmalate dehydratase small subunit: AR0_07085.
3. 2-Methylmaleate <=> D-erythro-3-Methylmalate. 2-Methylmaleate + H2O <=> D-erythro-3-Methylmalate (R03898, EC 4.2.1.35). Catalysed by 3-isopropylmalate/(R)-2-methylmalate dehydratase large subunit: AR0_07080; 3-isopropylmalate/(R)-2-methylmalate dehydratase small subunit: AR0_07085.
4. D-erythro-3-Methylmalate <=> 2-Oxobutanoate. 2-Oxobutanoate + CO2 + NADH + H+ <=> D-erythro-3-Methylmalate + NAD+ (R00994, EC 1.1.1.85). Catalysed by 3-isopropylmalate dehydrogenase: AR0_06910.

Further reactions
Pyruvate => (S)-2-Acetolactate. (S)-2-Acetolactate + CO2 <=> 2 Pyruvate (R00226, EC 2.2.1.6). Catalysed by acetolactate synthase I/II/III large subunit: AR0_06850; acetolactate synthase I/III small subunit: AR0_06855.
Itaconate <=> Itaconyl-CoA. ATP + Itaconate + CoA <=> ADP + Orthophosphate + Itaconyl-CoA (R02404, EC 6.2.1.5). Catalysed by succinyl-CoA synthetase alpha subunit: AR0_12325; succinyl-CoA synthetase beta subunit: AR0_12330.
